Alanine and Aspartate Metabolism in an organism or community that the file does not name
Subsystem of lane122s000720_shovill (franciscozorrilla/soil_auxo), a genome-scale metabolic model of an organism or community that the file does not name. It holds 9 reactions and 16 genes.
The model file names no subsystems; reactions are grouped by the subsystem or pathway that their identifiers have in BiGG, VMH, KEGG or MetaCyc, so a group may be only a fragment of its pathway.

reaction | equation | compartment | EC | gene rule | PMID
ALAR: Alanine racemase | L-Alanine ⇌ D-Alanine | cytosol | 5.1.1.1 | contig00001_916 or contig00003_137 | -
ALATA_L: L-alanine transaminase | 2-Oxoglutarate + L-Alanine ⇌ L-Glutamate + Pyruvate | cytosol | 2.6.1.2 | contig00002_45 or contig00003_77 | -
ASPTA: Aspartate transaminase | 2-Oxoglutarate + L-Aspartate ⇌ L-Glutamate + Oxaloacetate | cytosol | 2.6.1.1 | contig00001_1417 or contig00001_81 or contig00003_216 or contig00003_58 or contig00003_77 | -
ASNNpp: L-asparaginase | L-Asparagine + H2O → L-Aspartate + Ammonium | periplasm | 3.5.1.1, 3.5.1.38, 3.5.5.4 | contig00003_339 | -
ASPR: Aspartate racemase | D-Aspartate ⇌ L-Aspartate | cytosol | 5.1.1.13 | contig00002_353 | -
ASNS1: Asparagine synthase (glutamine-hydrolysing) | L-Aspartate + ATP + L-Glutamine + H2O → AMP + L-Asparagine + L-Glutamate + H+ + Diphosphate | cytosol | 6.3.5.4 | contig00001_197 or contig00001_2252 or contig00006_4 | -
ASNN: L-asparaginase | L-Asparagine + H2O → L-Aspartate + Ammonium | cytosol | 3.5.1.1, 3.5.1.38, 3.5.5.4 | contig00001_1540 | -
ASPO1: L-aspartate oxidase | L-Aspartate + H2O + O2 → Hydrogen peroxide + Ammonium + Oxaloacetate | cytosol | 1.4.3.16, 1.4.3.2 | contig00001_1983 | -
ASPT: L-aspartase | L-Aspartate → Fumarate + Ammonium | cytosol | 4.3.1.1 | contig00001_1539 | -